# Nicotinate and nicotinamide metabolism - Bradyrhizobium sp. CCGE-LA001
KEGG pathway brc00760
Organism: Bradyrhizobium sp. CCGE-LA001 (Prokaryotes > Bacteria > Alphaproteobacteria > Bradyrhizobium)
Genes are placed on KEGG's reference pathway by orthology. The organism may not use every step.
Only part of this genome's gene assignments is listed here.
Class: Metabolism > Metabolism of cofactors and vitamins

## NAD biosynthesis, aspartate => quinolinate => NAD (module M00115, complete in this genome)
Step 1: L-Aspartate => Iminoaspartate. L-Aspartate + Oxygen <=> Iminoaspartate + Hydrogen peroxide (R00481, EC 1.4.3.16). Catalysed by L-aspartate oxidase: BCCGELA001_27065. Alternatively: L-Aspartate + NAD+ <=> Iminoaspartate + NADH + H+ (R07410, EC 1.4.1.21). Catalysed by aspartate dehydrogenase: BCCGELA001_10165. Alternatively: L-Aspartate + NADP+ <=> Iminoaspartate + NADPH + H+ (R07407, EC 1.4.1.21). Catalysed by aspartate dehydrogenase: BCCGELA001_10165.
Step 2: Iminoaspartate => Quinolinate. Quinolinate + 2 H2O + Orthophosphate <=> Iminoaspartate + Glycerone phosphate (R04292, EC 2.5.1.72). Catalysed by quinolinate synthase: BCCGELA001_27060.
Step 3: Quinolinate => Nicotinate D-ribonucleotide. Nicotinate D-ribonucleotide + Diphosphate + CO2 <=> Quinolinate + 5-Phospho-alpha-D-ribose 1-diphosphate (R03348, EC 2.4.2.19). Catalysed by nicotinate-nucleotide pyrophosphorylase (carboxylating): BCCGELA001_27070.
Step 4: Nicotinate D-ribonucleotide <=> Deamino-NAD+. ATP + Nicotinate D-ribonucleotide <=> Diphosphate + Deamino-NAD+ (R03005, EC 2.7.7.18). Catalysed by nicotinate-nucleotide adenylyltransferase: BCCGELA001_02065.
Step 5: Deamino-NAD+ => NAD+. ATP + Deamino-NAD+ + Ammonia <=> AMP + Diphosphate + NAD+ (R00189, EC 6.3.1.5). Catalysed by NAD+ synthase: BCCGELA001_15690. Alternatively: ATP + Deamino-NAD+ + L-Glutamine + H2O <=> AMP + Diphosphate + NAD+ + L-Glutamate (R00257, EC 6.3.5.1). Catalysed by NAD+ synthase (glutamine-hydrolysing): nadE (BCCGELA001_19475).

## Further reactions
Nicotinate => 6-Hydroxynicotinate. Nicotinate + H2O + 2 Ferricytochrome <=> 6-Hydroxynicotinate + 2 Ferrocytochrome + 2 H+ (R09473, EC 1.17.2.1). Catalysed by nicotinate dehydrogenase subunit A: BCCGELA001_15870; nicotinate dehydrogenase subunit B: BCCGELA001_15865.
2,5-Dihydroxypyridine => N-Formylmaleamic acid. 2,5-Dihydroxypyridine + Oxygen <=> N-Formylmaleamic acid (R09125, EC 1.13.11.9). Catalysed by 2,5-dihydroxypyridine 5,6-dioxygenase: BCCGELA001_25855.
Succinate semialdehyde => Succinate. Succinate semialdehyde + NAD+ + H2O <=> Succinate + NADH + H+ (R00713, EC 1.2.1.16). Catalysed by succinate-semialdehyde dehydrogenase / glutarate-semialdehyde dehydrogenase: gabD (BCCGELA001_00095), BCCGELA001_33835.
Succinate semialdehyde => Succinate. Succinate semialdehyde + NADP+ + H2O <=> Succinate + NADPH + H+ (R00714, EC 1.2.1.16, 1.2.1.79). Catalysed by succinate-semialdehyde dehydrogenase / glutarate-semialdehyde dehydrogenase: gabD, BCCGELA001_33835.
6-Hydroxynicotinate => 6-Oxo-1,4,5,6-tetrahydronicotinate. 6-Hydroxynicotinate + Reduced ferredoxin <=> 6-Oxo-1,4,5,6-tetrahydronicotinate + Oxidized ferredoxin (R03164, EC 1.3.7.1). Catalysed by 6-hydroxynicotinate reductase: BCCGELA001_15875.
6-Oxo-1,4,5,6-tetrahydronicotinate => 2-Formylglutarate. 6-Oxo-1,4,5,6-tetrahydronicotinate + 2 H2O <=> 2-Formylglutarate + Ammonia (R07984, EC 3.5.2.18). Catalysed by enamidase: BCCGELA001_15920.
Nicotinate D-ribonucleotide <=> Nicotinate. Nicotinate D-ribonucleotide + Diphosphate + ADP + Orthophosphate <=> Nicotinate + 5-Phospho-alpha-D-ribose 1-diphosphate + ATP + H2O + H+ (R01724, EC 6.3.4.21). Catalysed by nicotinate phosphoribosyltransferase: BCCGELA001_28355.
Nicotinate D-ribonucleotide => Nicotinate D-ribonucleoside. Nicotinate D-ribonucleotide + H2O <=> Nicotinate D-ribonucleoside + Orthophosphate (R03346, EC 3.1.3.5). Catalysed by 5'-nucleotidase: BCCGELA001_11580; 5'/3'-nucleotidase: BCCGELA001_20135.
Deamino-NAD+ => Nicotinate D-ribonucleotide. Deamino-NAD+ + H2O <=> AMP + Nicotinate D-ribonucleotide (R03004, EC 3.6.1.22, 3.6.1.9). Catalysed by NAD+ diphosphatase: BCCGELA001_03705; nucleoside triphosphate diphosphatase: BCCGELA001_18955.
Nicotinamide => Nicotinate. Nicotinamide + H2O <=> Nicotinate + Ammonia (R01268, EC 3.5.1.19). Catalysed by nicotinamidase/pyrazinamidase: BCCGELA001_00760, BCCGELA001_19485.
NAD+ => Nicotinamide D-ribonucleotide. NAD+ + H2O <=> AMP + Nicotinamide D-ribonucleotide (R00103, EC 3.6.1.22, 3.6.1.9). Catalysed by NAD+ diphosphatase: BCCGELA001_03705; nucleoside triphosphate diphosphatase: BCCGELA001_18955.
Nicotinamide D-ribonucleotide <=> NAD+. ATP + Nicotinamide D-ribonucleotide <=> Diphosphate + NAD+ (R00137, EC 2.7.7.18). Catalysed by nicotinate-nucleotide adenylyltransferase: BCCGELA001_02065.
NAD+ => NADP+. ATP + NAD+ <=> ADP + NADP+ (R00104, EC 2.7.1.23). Catalysed by NAD+ kinase: ppnK (BCCGELA001_23295).
NAD+ => Nicotinamide. NAD+ + Histone N6-acetyl-L-lysine + H2O <=> Nicotinamide + Histone-L-lysine + O-Acetyl-ADP-ribose + H+ (R10633, EC 2.3.1.286). Catalysed by NAD-dependent protein deacetylase/lipoamidase: BCCGELA001_18555.
NAD+ => Nicotinamide. NAD+ + Protein N6-acetyl-L-lysine + H2O <=> Nicotinamide + Protein lysine + O-Acetyl-ADP-ribose + H+ (R10634, EC 2.3.1.286). Catalysed by NAD-dependent protein deacetylase/lipoamidase: BCCGELA001_18555.
NAD+ <=> NADP+. NADPH + NAD+ + H+ <=> NADP+ + NADH + H+ (R13176, EC 7.1.1.1). Catalysed by proton-translocating NAD(P)+ transhydrogenase subunit alpha: BCCGELA001_31880, BCCGELA001_31885; proton-translocating NAD(P)+ transhydrogenase subunit beta: BCCGELA001_31875.
Nicotinamide D-ribonucleotide => Nicotinate D-ribonucleotide. Nicotinamide D-ribonucleotide + H2O <=> Nicotinate D-ribonucleotide + Ammonia (R02322, EC 3.5.1.42). Catalysed by nicotinamide-nucleotide amidase: BCCGELA001_18910, BCCGELA001_33370.
Nicotinamide D-ribonucleotide => Nicotinamide-beta-riboside. Nicotinamide D-ribonucleotide + H2O <=> Nicotinamide-beta-riboside + Orthophosphate (R02323, EC 3.1.3.5). Catalysed by 5'-nucleotidase: BCCGELA001_11580; 5'/3'-nucleotidase: BCCGELA001_20135.

## Modules complete in this genome
NAD biosynthesis, aspartate => quinolinate => NAD (M00115)
